One subsystem of blankName (saracardoso/Metabolic_Models), a genome-scale metabolic model of Homo sapiens: 242 reactions (part 1 of 2).

1. Metabolism (Formation/Degradation) of AlaArgCys
   2 H2O + Alanyl-Arginyl-Cysteine => alanine + arginine + cysteine  (cytosol) Closed in the default model.

2. Metabolism (Formation/Degradation) of ArgAlaAla
   arginine + D-alanyl-D-alanine => H2O + Arginyl-Alanyl-Alanine  (cytosol) Closed in the default model.

3. Metabolism (Formation/Degradation) of ArgGlyGly
   arginine + Glycyl-Glycine => H2O + Arginyl-Glycyl-Glycine  (cytosol) Closed in the default model.

4. Metabolism (Formation/Degradation) of AlaArgGly
   2 H2O + Alanyl-Arginyl-Glycine => alanine + arginine + glycine  (cytosol) Closed in the default model.

5. Metabolism (Formation/Degradation) of AlaAsnLeu
   2 H2O + Alanyl-Asparaginyl-Leucine => alanine + asparagine + leucine  (cytosol) Closed in the default model.

6. Metabolism (Formation/Degradation) of AlaGlyLys
   2 H2O + Alanyl-Glycyl-Lysine => alanine + glycine + lysine  (cytosol) Closed in the default model.

7. Metabolism (Formation/Degradation) of AlaHisAla
   2 H2O + Alanyl-Histidyl-Alanine => 2 alanine + histidine  (cytosol) Closed in the default model.

8. Metabolism (Formation/Degradation) of ProHistyr
   2 H2O + Prolyl-Histidyl-Tyrosine <=> H+ + histidine + proline + tyrosine  (cytosol)

9. Metabolism (Formation/Degradation) of AlaLysThr
   2 H2O + Alanyl-Lysine-Threonine => alanine + lysine + threonine  (cytosol) Closed in the default model.

10. Metabolism (Formation/Degradation) of ArgAlaPhe
   2 H2O + Arginyl-Alanine-Phenylalanine => alanine + arginine + phenylalanine  (cytosol) Closed in the default model.

11. Metabolism (Formation/Degradation) of ArgAlaThr
   2 H2O + Arginyl-Alanyl-Threonine => alanine + arginine + threonine  (cytosol) Closed in the default model.

12. Metabolism (Formation/Degradation) of ArgArg
   H2O + Arginyl-Arginine => 2 arginine  (cytosol) Closed in the default model.

13. Metabolism (Formation/Degradation) of ArgArgLys
   2 H2O + Arginyl-Arginyl-Lysine => 2 arginine + lysine  (cytosol) Closed in the default model.

14. Metabolism (Formation/Degradation) of ArgArgMet
   2 H2O + Arginyl-Arginyl-Metheonine => 2 arginine + methionine  (cytosol) Closed in the default model.

15. Metabolism (Formation/Degradation) of ArgCysGly
   2 H2O + Arginyl-Cystinyl-Glycine => arginine + cysteine + glycine  (cytosol) Closed in the default model.

16. Metabolism (Formation/Degradation) of ArgCysSer
   2 H2O + Arginyl-Cystinyl-Serine => arginine + cysteine + serine  (cytosol) Closed in the default model.

17. Metabolism (Formation/Degradation) of ArgGluGlu
   2 H2O + Arginyl-Glutamyl-Glutamate => arginine + 2 glutamate  (cytosol) Closed in the default model.

18. Metabolism (Formation/Degradation) of ArgGluPro
   2 H2O + Arginyl-Glutamyl-Proline => arginine + glutamate + proline  (cytosol) Closed in the default model.

19. Metabolism (Formation/Degradation) of ArgHisThr
   2 H2O + Arginyl-Histidyl-Threonine => arginine + histidine + threonine  (cytosol) Closed in the default model.

20. Metabolism (Formation/Degradation) of ArgLeuPhe
   2 H2O + Arginyl-Leucyl-Phenylalanine => arginine + leucine + phenylalanine  (cytosol) Closed in the default model.

21. Metabolism (Formation/Degradation) of ArgLysAsp
   2 H2O + Arginyl-Lysyl-Aspartate => arginine + aspartate + lysine  (cytosol) Closed in the default model.

22. Metabolism (Formation/Degradation) of ArgPheArg
   2 H2O + Arginyl-Phenylalanine-Arginine => 2 arginine + phenylalanine  (cytosol) Closed in the default model.

23. Metabolism (Formation/Degradation) of ArgProMet
   2 H2O + Arginyl-Prolyl-Methionine => arginine + methionine + proline  (cytosol) Closed in the default model.

24. Metabolism (Formation/Degradation) of ArgProThr
   2 H2O + Arginyl-Prolyl-Threonine => arginine + proline + threonine  (cytosol) Closed in the default model.

25. Metabolism (Formation/Degradation) of ArgSerSer
   2 H2O + Arginyl-Seryl-Serine => arginine + 2 serine  (cytosol) Closed in the default model.

26. Metabolism (Formation/Degradation) of ArgtyrVal
   2 H2O + Argtyrval => arginine + tyrosine + valine  (cytosol) Closed in the default model.

27. Metabolism (Formation/Degradation) of ArgValCys
   2 H2O + Arginyl-Valyl-Cysteine => arginine + cysteine + valine  (cytosol) Closed in the default model.

28. Metabolism (Formation/Degradation) of ArgValTrp
   2 H2O + Arginyl-Valyl-Tryptophan => arginine + tryptophan + valine  (cytosol) Closed in the default model.

29. Metabolism (Formation/Degradation) of TrpGlyLeu
   tryptophan + Glycylleucine => H2O + Tryptophanyl-Glycyl-Leucine  (cytosol) Closed in the default model.

30. Metabolism (Formation/Degradation) of TrpGlyPhe
   tryptophan + Glycyl-Phenylalanine => H2O + Tryptophanyl-Glycyl-Phenylalanine  (cytosol) Closed in the default model.

31. Metabolism (Formation/Degradation) of TrpProGly
   tryptophan + L-Prolinylglycine => H+ + H2O + Tryptophanyl-Prolyl-Glycine  (cytosol) Closed in the default model.

32. Metabolism (Formation/Degradation) of AsnAsnArg
   2 H2O + Asparaginyl-Asparaginyl-Arginine => arginine + 2 asparagine  (cytosol) Closed in the default model.

33. Metabolism (Formation/Degradation) of AsnCysCys
   2 H2O + Asparaginyl-Cysteinyl-Cysteine => asparagine + 2 cysteine  (cytosol) Closed in the default model.

34. Metabolism (Formation/Degradation) of AsnMetPro
   2 H2O + Asparaginyl-Methionyl-Proline => asparagine + methionine + proline  (cytosol) Closed in the default model.

35. Metabolism (Formation/Degradation) of AsnPheAsp
   2 H2O + Asparaginyl-Phenylalanyl-Aspartate => asparagine + aspartate + phenylalanine  (cytosol) Closed in the default model.

36. Metabolism (Formation/Degradation) of AsnPheCys
   2 H2O + Asparaginyl-Phenylalanyl-Cysteine => asparagine + cysteine + phenylalanine  (cytosol) Closed in the default model.

37. Metabolism (Formation/Degradation) of AsntyrGly
   2 H2O + Asparaginyl-Tyrosyl-Glycine => asparagine + glycine + tyrosine  (cytosol) Closed in the default model.

38. Metabolism (Formation/Degradation) of AsntyrPhe
   2 H2O + Asparaginyl-Tyrosyl-Phenylalanine => asparagine + phenylalanine + tyrosine  (cytosol) Closed in the default model.

39. Metabolism (Formation/Degradation) of AsntyrThr
   2 H2O + Asparaginyl-Tyrosyl-Threonine => asparagine + threonine + tyrosine  (cytosol) Closed in the default model.

40. Metabolism (Formation/Degradation) of AspAlaArg
   2 H2O + Asparaginyl-Alanyl-Arginine => alanine + arginine + aspartate  (cytosol) Closed in the default model.

41. Metabolism (Formation/Degradation) of AspAsnGlu
   2 H2O + Aspartyl-Asparaginyl-Glutamate => asparagine + aspartate + glutamate  (cytosol) Closed in the default model.

42. Metabolism (Formation/Degradation) of AspGlu
   H2O + Aspartyl-Glutamate => aspartate + glutamate  (cytosol) Closed in the default model.

43. Metabolism (Formation/Degradation) of AspGluPro
   2 H2O + Aspartyl-Glutamyl-Proline => aspartate + glutamate + proline  (cytosol) Closed in the default model.

44. Metabolism (Formation/Degradation) of AspGluTrp
   2 H2O + Aspartyl-Glutamyl-Tryptophan => aspartate + glutamate + tryptophan  (cytosol) Closed in the default model.

45. Metabolism (Formation/Degradation) of AspHisCys
   2 H2O + Aspartyl-Histidyl-Cysteine => aspartate + cysteine + histidine  (cytosol) Closed in the default model.

46. Metabolism (Formation/Degradation) of AspHisPro
   2 H2O + Aspartyl-Histidyl-Proline => aspartate + histidine + proline  (cytosol) Closed in the default model.

47. Metabolism (Formation/Degradation) of AspLysGlu
   2 H2O + Aspartyl-Lysyl-Glutamate => aspartate + glutamate + lysine  (cytosol) Closed in the default model.

48. Metabolism (Formation/Degradation) of AspLysHis
   2 H2O + Aspartyl-Lysyl-Histidine => aspartate + histidine + lysine  (cytosol) Closed in the default model.

49. Metabolism (Formation/Degradation) of AspMetAsp
   2 H2O + Aspartyl-Methionyl-Aspartate => 2 aspartate + methionine  (cytosol) Closed in the default model.

50. Metabolism (Formation/Degradation) of AspProLys
   2 H2O + Aspartyl-Prolyl-Lysine => aspartate + lysine + proline  (cytosol) Closed in the default model.

51. Metabolism (Formation/Degradation) of AspValAsn
   2 H2O + Aspartyl-Valyl-Asparagine => asparagine + aspartate + valine  (cytosol) Closed in the default model.

52. Metabolism (Formation/Degradation) of CysAsnMet
   2 H2O + Cystyl-Asparaginyl-Methionine => asparagine + cysteine + methionine  (cytosol) Closed in the default model.

53. Metabolism (Formation/Degradation) of CysAspPhe
   2 H2O + Cystyl-Aspartyl-Phenylalanine => aspartate + cysteine + phenylalanine  (cytosol) Closed in the default model.

54. Metabolism (Formation/Degradation) of CysCys
   H2O + Cystyl-Cysteine => 2 cysteine  (cytosol) Closed in the default model.

55. Metabolism (Formation/Degradation) of CysGlnMet
   2 H2O + Cystyl-Glutaminyl-Methionine => cysteine + glutamine + methionine  (cytosol) Closed in the default model.

56. Metabolism (Formation/Degradation) of CysGluHis
   2 H2O + Cystyl-Glutamyl-Histidine => cysteine + glutamate + histidine  (cytosol) Closed in the default model.

57. Metabolism (Formation/Degradation) of CysGluTrp
   2 H2O + Cystyl-Glutamyl-Tryptophan => cysteine + glutamate + tryptophan  (cytosol) Closed in the default model.

58. Metabolism (Formation/Degradation) of CysLeuThr
   2 H2O + Cystyl-Leucyl-Threonine => cysteine + leucine + threonine  (cytosol) Closed in the default model.

59. Metabolism (Formation/Degradation) of CysSerMet
   2 H2O + Cystyl-Seryl-Methionine => cysteine + methionine + serine  (cytosol) Closed in the default model.

60. Metabolism (Formation/Degradation) of CystyrAsn
   2 H2O + Cystyl-Tyrosyl-Asparagine => asparagine + cysteine + tyrosine  (cytosol) Closed in the default model.

61. Metabolism (Formation/Degradation) of GlnAsnGln
   2 H2O + Glutaminyl-Asparaginyl-Glutamine => asparagine + 2 glutamine  (cytosol) Closed in the default model.

62. Metabolism (Formation/Degradation) of GlnHisHis
   2 H2O + Glutaminyl-Histidyl-Histidine => glutamine + 2 histidine  (cytosol) Closed in the default model.

63. Metabolism (Formation/Degradation) of GlnHisLys
   2 H2O + Glutaminyl-Histidyl-Lysine => glutamine + histidine + lysine  (cytosol) Closed in the default model.

64. Metabolism (Formation/Degradation) of GlnLysLys
   2 H2O + Glutaminyl-Lysyl-Lysine => glutamine + 2 lysine  (cytosol) Closed in the default model.

65. Metabolism (Formation/Degradation) of GlnLysTrp
   2 H2O + Glutaminyl-Lysyl-Tryptophan => glutamine + lysine + tryptophan  (cytosol) Closed in the default model.

66. Metabolism (Formation/Degradation) of GlnProGlu
   2 H2O + Glutaminyl-Prolyl-Glutamate => glutamate + glutamine + proline  (cytosol) Closed in the default model.

67. Metabolism (Formation/Degradation) of GlnTrpGlu
   2 H2O + Glutaminyl-Tryptophanyl-Glutamate => glutamate + glutamine + tryptophan  (cytosol) Closed in the default model.

68. Metabolism (Formation/Degradation) of GlntyrLeu
   2 H2O + Glutaminyl-Tyrosyl-Leucine => glutamine + leucine + tyrosine  (cytosol) Closed in the default model.

69. Metabolism (Formation/Degradation) of GluArgLeu
   2 H2O + Glutaminyl-Arginyl-Leucine => arginine + glutamate + leucine  (cytosol) Closed in the default model.

70. Metabolism (Formation/Degradation) of GluAsnLeu
   2 H2O + Glutaminyl-Asparaginyl-Leucine => asparagine + glutamate + leucine  (cytosol) Closed in the default model.

71. Metabolism (Formation/Degradation) of GluGlu
   H2O + Glutamyl-Glutamate => 2 glutamate  (cytosol) Closed in the default model.

72. Metabolism (Formation/Degradation) of GluIleLys
   2 H2O + Glutamyl-Isoleucyl-Lysine => glutamate + isoleucine + lysine  (cytosol) Closed in the default model.

73. Metabolism (Formation/Degradation) of GluLeu
   H2O + Glutamyl-Leucine => glutamate + leucine  (cytosol) Closed in the default model.

74. Metabolism (Formation/Degradation) of GluMet
   H2O + Glutamyl-Methionine => glutamate + methionine  (cytosol) Closed in the default model.

75. Metabolism (Formation/Degradation) of GluMetHis
   2 H2O + Glutamyl-Methioninyl-Histidine => glutamate + histidine + methionine  (cytosol) Closed in the default model.

76. Metabolism (Formation/Degradation) of GluThr
   H2O + Glutamyl-Threonine => glutamate + threonine  (cytosol) Closed in the default model.

77. Metabolism (Formation/Degradation) of GluThrLys
   2 H2O + Glutamyl-Threonyl-Lysine => glutamate + lysine + threonine  (cytosol) Closed in the default model.

78. Metabolism (Formation/Degradation) of GluTrpAla
   2 H2O + Glutamyl-Tryptophanyl-Alanine => alanine + glutamate + tryptophan  (cytosol) Closed in the default model.

79. Metabolism (Formation/Degradation) of GlyHisAsn
   2 H2O + Glycyl-Histidyl-Asparagine => asparagine + glycine + histidine  (cytosol) Closed in the default model.

80. Metabolism (Formation/Degradation) of GlyHisLys
   2 H2O + Glycyl-Histidyl-Lysine => glycine + histidine + lysine  (cytosol) Closed in the default model.

81. Metabolism (Formation/Degradation) of GlyLysCys
   2 H2O + Glycyl-Lysyl-Cysteine => cysteine + glycine + lysine  (cytosol) Closed in the default model.

82. Metabolism (Formation/Degradation) of GlyLysPhe
   2 H2O + Glycyl-Lysyl-Phenylalanine => glycine + lysine + phenylalanine  (cytosol) Closed in the default model.

83. Metabolism (Formation/Degradation) of GlytyrLys
   2 H2O + Glycyl-Tyrosyl-Lysine => glycine + lysine + tyrosine  (cytosol) Closed in the default model.

84. Metabolism (Formation/Degradation) of GlyValHis
   2 H2O + Glycyl-Valyl-Histidine => glycine + histidine + valine  (cytosol) Closed in the default model.

85. Metabolism (Formation/Degradation) of HisArgCys
   2 H2O + Histidyl-Arginyl-Cysteine => arginine + cysteine + histidine  (cytosol) Closed in the default model.

86. Metabolism (Formation/Degradation) of HisArgSer
   2 H2O + Histidyl-Arginyl-Serine => arginine + histidine + serine  (cytosol) Closed in the default model.

87. Metabolism (Formation/Degradation) of HisAsp
   H2O + Histidyl-Aspartate => aspartate + histidine  (cytosol) Closed in the default model.

88. Metabolism (Formation/Degradation) of HisCysCys
   2 H2O + Histidyl-Cystyl-Cysteine => 2 cysteine + histidine  (cytosol) Closed in the default model.

89. Metabolism (Formation/Degradation) of HisGlnAla
   2 H2O + Histidyl-Glutaminyl-Alanine => alanine + glutamine + histidine  (cytosol) Closed in the default model.

90. Metabolism (Formation/Degradation) of HisGlu
   H2O + Histidyl-Glutamate => glutamate + histidine  (cytosol) Closed in the default model.

91. Metabolism (Formation/Degradation) of HisGluGln
   2 H2O + Histidyl-Glutamyl-Glutamine => glutamate + glutamine + histidine  (cytosol) Closed in the default model.

92. Metabolism (Formation/Degradation) of HisGlyLys
   2 H2O + Histidyl-Lysyl-Lysine => glycine + histidine + lysine  (cytosol) Closed in the default model.

93. Metabolism (Formation/Degradation) of HisHisLys
   2 H2O + Histidyl-Histidyl-Lysine => 2 histidine + lysine  (cytosol) Closed in the default model.

94. Metabolism (Formation/Degradation) of HisLysAla
   2 H2O + Histidyl-Lysyl-Alanine => alanine + histidine + lysine  (cytosol) Closed in the default model.

95. Metabolism (Formation/Degradation) of HisLysGlu
   2 H2O + Histidyl-Lysyl-Glutamate => glutamate + histidine + lysine  (cytosol) Closed in the default model.

96. Metabolism (Formation/Degradation) of HisLysIle
   2 H2O + Histidyl-Lysyl-Isoleucine => histidine + isoleucine + lysine  (cytosol) Closed in the default model.

97. Metabolism (Formation/Degradation) of HisLysThr
   2 H2O + Histidyl-Lysyl-Threonine => histidine + lysine + threonine  (cytosol) Closed in the default model.

98. Metabolism (Formation/Degradation) of HisLysVal
   2 H2O + Histidyl-Lysyl-Valine => histidine + lysine + valine  (cytosol) Closed in the default model.

99. Metabolism (Formation/Degradation) of HisMet
   H2O + Histidyl-Methionine => histidine + methionine  (cytosol) Closed in the default model.

100. Metabolism (Formation/Degradation) of HisMetGln
   2 H2O + Histidyl-Methionyl-Glutamine => glutamine + histidine + methionine  (cytosol) Closed in the default model.

101. Metabolism (Formation/Degradation) of HisPheArg
   2 H2O + Histidyl-Phenylalanyl-Arginine => arginine + histidine + phenylalanine  (cytosol) Closed in the default model.

102. Metabolism (Formation/Degradation) of HisProLys
   2 H2O + Histidyl-Prolyl-Lysine => histidine + lysine + proline  (cytosol) Closed in the default model.

103. Metabolism (Formation/Degradation) of HisTrpHis
   2 H2O + Histidyl-Tryptophanyl-Histidine => 2 histidine + tryptophan  (cytosol) Closed in the default model.

104. Metabolism (Formation/Degradation) of IleArgIle
   2 H2O + Isoleucyl-Arginyl-Isoleucine => arginine + 2 isoleucine  (cytosol) Closed in the default model.

105. Metabolism (Formation/Degradation) of IleAsnHis
   2 H2O + Isoleucyl-Asparaginyl-Histidine => asparagine + histidine + isoleucine  (cytosol) Closed in the default model.

106. Metabolism (Formation/Degradation) of IleAsp
   H2O + Isolecyl-Aspartate => aspartate + isoleucine  (cytosol) Closed in the default model.

107. Metabolism (Formation/Degradation) of IleGlnGlu
   2 H2O + Isolecyl-Glutaminyl-Glutamate => glutamate + glutamine + isoleucine  (cytosol) Closed in the default model.

108. Metabolism (Formation/Degradation) of IleGlyArg
   2 H2O + Isolecyl-Glycyl-Arginine => arginine + glycine + isoleucine  (cytosol) Closed in the default model.

109. Metabolism (Formation/Degradation) of IleProLys
   2 H2O + Isolecyl-Prolyl-Lysine => isoleucine + lysine + proline  (cytosol) Closed in the default model.

110. Metabolism (Formation/Degradation) of IleSerArg
   2 H2O + Isolecyl-Seryl-Arginine => arginine + isoleucine + serine  (cytosol) Closed in the default model.

111. Metabolism (Formation/Degradation) of IleTrptyr
   2 H2O + Isolecyl-Tryptophanyl-Tyrosine => isoleucine + tryptophan + tyrosine  (cytosol) Closed in the default model.

112. Metabolism (Formation/Degradation) of LeuAlaArg
   2 H2O + Leucyl-Alanyl-Arginine => alanine + arginine + leucine  (cytosol) Closed in the default model.

113. Metabolism (Formation/Degradation) of LeuAsnAsp
   2 H2O + Leucyl-Asparaginyl-Aspartate => asparagine + aspartate + leucine  (cytosol) Closed in the default model.

114. Metabolism (Formation/Degradation) of LeuAspLys
   2 H2O + Leucyl-Aspartyl-Lysine => aspartate + leucine + lysine  (cytosol) Closed in the default model.

115. Metabolism (Formation/Degradation) of LeuLeuTrp
   2 H2O + Leucyl-Leucyl-Tryptophan => 2 leucine + tryptophan  (cytosol) Closed in the default model.

116. Metabolism (Formation/Degradation) of LeuPro
   H2O + Leucyl-Proline => leucine + proline  (cytosol) Closed in the default model.

117. Metabolism (Formation/Degradation) of LeuProArg
   2 H2O + Leucyl-Prolyl-Arginine => arginine + leucine + proline  (cytosol) Closed in the default model.

118. Metabolism (Formation/Degradation) of LeuSerTrp
   2 H2O + Leucyl-Seryl-Tryptophan => leucine + serine + tryptophan  (cytosol) Closed in the default model.

119. Metabolism (Formation/Degradation) of LeuTrp
   H2O + Leucyl-Tryptophan => leucine + tryptophan  (cytosol) Closed in the default model.

120. Metabolism (Formation/Degradation) of LeuTrpArg
   2 H2O + Leucyl-Tryptophanyl-Arginine => arginine + leucine + tryptophan  (cytosol) Closed in the default model.

121. Metabolism (Formation/Degradation) of Leutyrtyr
   2 H2O + Leucyl-Tyrosyl-Tyrosine => leucine + 2 tyrosine  (cytosol) Closed in the default model.

122. Metabolism (Formation/Degradation) of LeuVal
   H2O + Leucyl-Valine => leucine + valine  (cytosol) Closed in the default model.

123. Metabolism (Formation/Degradation) of LysArgLeu
   H+ + 2 H2O + Lysyl-Arginyl-Leucine => arginine + leucine + lysine  (cytosol) Closed in the default model.

Subsystem: Peptide metabolism